One subsystem of SRR9219900.asm1 (Gibbons-Lab/2021_microbiome_course_data), a genome-scale metabolic model of an organism or community that the file does not name: 8 reactions and 13 genes.
The model file names no subsystems; reactions are grouped by the subsystem or pathway that their identifiers have in BiGG, VMH, KEGG or MetaCyc, so a group may be only a fragment of its pathway.

1. A6PAG
   ATP + D-Galactose → ADP + D-Galactose 6-phosphate + H+  (cytosol)
   Genes: k141_12_120

2. CD6P
   CTP + D-Fructose 6-phosphate → CDP + D-Fructose 1,6-bisphosphate + H+  (cytosol)
   Genes: k141_114_52

3. D Fructose 1 phosphate D glyceraldehyde 3 phosphate lyase, EC 4.1.2.13
   D-Fructose 1-phosphate ⇌ Dihydroxyacetone phosphate + D-Glyceraldehyde  (cytosol)
   Genes: k141_119_34 or k141_162_63 or k141_163_9

4. ID6P
   D-Fructose 6-phosphate + ITP → D-Fructose 1,6-bisphosphate + H+ + IDP  (cytosol)
   Genes: k141_114_52

5. Mannose 1 phosphate guanylyltransferase, EC 2.7.7.13
   GTP + H+ + D-Mannose 1-phosphate → GDP-D-mannose + Diphosphate  (cytosol)
   Genes: k141_119_75 or k141_144_25 or k141_14_3

6. L-rhamnose transport via proton symport
   H+ [extracellular space] + L-Rhamnose [extracellular space] → H+ [cytosol] + L-Rhamnose [cytosol]
   Genes: k141_95_104

7. D sorbitol dehydrogenase  D fructose producing, EC 1.1.1.14, 1.1.1.15
   Nicotinamide adenine dinucleotide + D-Sorbitol → D-Fructose + H+ + Nicotinamide adenine dinucleotide - reduced  (cytosol)
   Genes: k141_134_11 or k141_168_23 or k141_95_103 or k141_95_105

8. UTP:D-fructose-6-phosphate 1-phosphotransferase EC:2.7.1.11
   D-Fructose 6-phosphate + UTP → D-Fructose 1,6-bisphosphate + H+ + UDP  (cytosol)
   Genes: k141_114_52

Genes: k141_12_120, k141_114_52, k141_119_34, k141_162_63, k141_163_9, k141_119_75, k141_144_25, k141_14_3, k141_95_104, k141_134_11, k141_168_23, k141_95_103, k141_95_105

Subsystem: Fructose and mannose metabolism